Cricetulus griseus (cnapy-org/metabolic-pathway-maps): METHIONINE AND CYSTEINE METABOLISM
Organism: Cricetulus griseus
37 reactions and 24 genes.

reaction | equation | compartment | EC | gene rule | PMID
Adenosylhomocysteinase | S-Adenosyl-L-homocysteine + H2O <=> Adenosine + L-Homocysteine | cytosol | 3.3.1.1 | Ahcyl1 or Ahcy or Ahcyl2 | -
Cystathionine beta synthase | L-Homocysteine + L-Serine => L-Cystathionine + H2O | cytosol | 4.2.1.22 | Cbs | -
Cystathionine g lyase | L-Cystathionine + H2O => 2-Oxobutanoate + L-Cysteine + Ammonium | cytosol | 4.4.1.1 | Cth | -
Cysteine transaminase | 2-Oxoglutarate + L-Cysteine <=> L-Glutamate + Mercaptopyruvate | cytosol | 2.6.1.1, 2.6.1.3 | Got1 | -
L-Cysteate:2-oxoglutarate aminotransferase | L-Cysteate + 2-Oxoglutarate <=> 3spyr c + L-Glutamate | cytosol | 2.6.1.1 | Got1 | -
L-sulfolactate dehydrogenase (NAD+) | NAD+ + Sl L c <=> 3spyr c + H+ + NADH | cytosol | 1.1.1.310 | Mdh1 or Mdh1b | -
MCLOR | Mercplac c + NAD+ <=> H+ + Mercaptopyruvate + NADH | cytosol | - | Ldha or Ldhb or LOC100770821 or Uevld or LOC100751672 | -
3-mercaptopyruvate sulfurtransferase | Hydrogen cyanide + Mercaptopyruvate => H+ + Pyruvate + Thiocyanate | cytosol | 2.8.1.2 | Mpst | -
Glutathione:cystine oxidoreductase | L Cystine + 2 Reduced glutathione <=> 2 L-Cysteine + Oxidized glutathione | cytosol | 1.8.4.4 | - | -
3-mercaptolactate:cysteine reductase | L-Cysteine + Mercplac c + NAD+ => H+ + Mercplaccys c + NADH | cytosol | - | - | -
NADPH:CoA-glutathione oxidoreductase EC:1.8.1.9 | 2 L-Cysteine + NADP+ <=> L Cystine + H+ + NADPH | cytosol | 1.8.1.10 | - | -
L-Cystine Lysteine-lyase (deaminating) | L Cystine + H2O => Ammonium + Pyruvate + Thcys c | cytosol | 4.4.1.1, 4.4.1.8, 4.4.1. | - | -
Formation of sulfocysteine | L-Cysteine + H+ + Sulfite <=> S-Sulfo-L-cysteine | cytosol | - | - | -
Methionine synthase | 5-Methyltetrahydrofolate + L-Homocysteine => H+ + L-Methionine + 5,6,7,8-Tetrahydrofolate | cytosol | 2.1.1.13 | Mtr | -
Methionine adenosyltransferase | ATP + H2O + L-Methionine => S-Adenosyl-L-methionine + Phosphate + Diphosphate | cytosol | 2.5.1.6 | Mat2a and Mat2b | -
RE2640 | N-Acetylmethionine + H2O <=> Acetate + L-Methionine | cytosol | 3.5.1.14 | LOC100765707 | -
RE1933 | Homocysteine thiolactone + H2O <=> H+ + L-Homocysteine | cytosol | 3.4.22.40 | - | -
L-Cysteine:2-oxoglutarate aminotransferase | 2-Oxoglutarate + L-Cysteine <=> L-Glutamate + Mercaptopyruvate | mitochondria | 2.6.1.1, 2.6.1.3 | Got2 | -
Aspartate aminotransferase, cysteate forming, mitochondria | L-Cysteate + 2-Oxoglutarate <=> 3spyr c + L-Glutamate | mitochondria | 2.6.1.1 | Got2 | -
L-sulfolactate dehydrogenase (NAD+), mitochondrial | NAD+ + Sl L c <=> 3spyr c + H+ + NADH | mitochondria | 1.1.1.310 | - | -
DNA (cytosine-5-)-methyltransferase, nucleus | S-Adenosyl-L-methionine + DNA => S-Adenosyl-L-homocysteine + DNA 5-methylcytosine + H+ | nucleus | 2.1.1.37 | LOC100751727 or Dnmt1 or Trdmt1 or Dnmt3a | -
L-Serine hydro-lyase (adding homocysteine) Glycine, serine and threonine metabolism EC:4.2.1.22 | Hydrosulfide + H+ + L-Serine => L-Cysteine + H2O | cytosol | - | Cbs | -
3-sulfino-alanine transaminase (irreversible) | 3-Sulfino-L-alanine + 2-Oxoglutarate + H+ => 3snpyr c + L-Glutamate | cytosol | 2.6.1.1 | Got1 | -
3-sulfinopyruvate hydrolase (spotaneous reaction) | 3snpyr c + H2O => H+ + Pyruvate + Sulfite | cytosol | 3.13.1 | - | -
Sulfite oxidase | 2 Ferricytochrome c [mitochondria] + H2O [cytosol] + Sulfite [cytosol] => 2 Ferrocytochrome C [mitochondria] + 2 H+ [cytosol] + Sulfate [cytosol] | several | 1.8.2.1 | Suox | -
3-sulfino-alanine transaminase (irreversible), mitochondrial | 3-Sulfino-L-alanine + 2-Oxoglutarate + H+ => 3snpyr c + L-Glutamate | mitochondria | 2.6.1.1 | Got2 | -
3-sulfinopyruvate hydrolase (spotaneous reaction), mitochondrial | 3snpyr c + H2O => H+ + Pyruvate + Sulfite | mitochondria | 3.13.1 | - | -
Sulfite:oxygen oxidoreductase Sulfur metabolism EC:1.8.3.1 | H2O + O2 + Sulfite => Hydrogen peroxide + Sulfate | mitochondria | 1.8.3.1 | - | -
2-Aminoacrylate sulfotransferase | 2amac c + NADPH + 3'-Phosphoadenylyl sulfate => L-Cysteate + NADP+ + Adenosine 3',5'-bisphosphate | cytosol | - | - | -
Hypotaurine Oxidase, Extracellular | 2 Hyptaur c + O2 => 2 Taurine | extracellular space | - | - | -
Virtual reaction/potential definition | S-Adenosylmethioninamine => 5-Methylthioadenosine + Adenosylmethioninamine-potential | cytosol | - | - | -
Putrescine:oxygen oxidoreductase (deaminating) Urea cycle and metabolism of amino groups EC:1.4.3.6 | H2O + O2 + Putrescine => 4-Aminobutanal + Hydrogen peroxide + Ammonium | extracellular space | 1.4.3.10, 1.4.3.22, 1.4.3.6 | - | -
RE2030 | Acetyl-CoA + L-Methionine <=> N-Acetylmethionine + CoA + H+ | mitochondria | 2.3.1.1 | - | -
RE2156 | Acetyl-CoA + L-Cystathionine <=> N-acetyl-L-cystathionine + CoA + H+ | mitochondria | - | - | -
RE2223 | Acetyl-CoA + L-Cysteine <=> N-acetyl-L-cysteine + CoA + H+ | mitochondria | - | - | -
Phosphoadenylyl-sulfate reductase (thioredoxin) | 3'-Phosphoadenylyl sulfate + Reduced thioredoxin => 2 H+ + Adenosine 3',5'-bisphosphate + Sulfite + Oxidized thioredoxin | cytosol | 1.8.4.8 | - | -
L-sulfolactate transport (cytosol to extracellular) | Sl L c [cytosol] => Sl L c [extracellular space] | several | - | - | -